One subsystem of 43771.9 (emmamglass/PATHGENN), a genome-scale metabolic model of Corynebacterium urealyticum: 8 reactions and 10 genes.
The model file names no subsystems; reactions are grouped by the subsystem or pathway that their identifiers have in BiGG, VMH, KEGG or MetaCyc, so a group may be only a fragment of its pathway.
Identifiers like csr:Cspa_c19180 are KEGG genes, often of other species, which seem to stand in for this genome's matching genes.

1. Undecaprenyl-diphosphate phosphohydrolase, EC 3.6.1.27
   Bactoprenyl diphosphate + H2O => Undecaprenylphosphate + Phosphate + 2 H+  (cytosol)
   Genes: csr:Cspa_c19180 or csx:CSING_06310 or cur:cu1031

2. Udpmurac(Oyl-L-Ala-D-Gamma-Glu-L-Lys-D-Ala-D-Ala):Undecaprenyl-Phosphate Phospho-N-Acetylmuramoyl-Pentapeptide-Transferase, EC 2.7.8.13
   UDPMurAc(oyl-L-Ala-D-gamma-Glu-L-Lys-D-Ala-D-Ala) + Undecaprenylphosphate <=> MurAc(oyl-L-Ala-D-gamma-Glu-L-Lys-D-Ala-D-Ala)-diphospho- undecaprenol + UMP  (cytosol)
   Genes: cur:cu1208

3. Udp-N-Acetylmuramoyl-L-Alanyl-Gamma-D-Glutamyl-Meso-2,6-Diaminopimeloyl-D-Alanyl-D-Alanine:Undecaprenyl-Phosphate Phospho-N-Acetylmuramoyl-Pentapeptide-Transferase, EC 2.7.8.13
   UDP-N-acetylmuramoyl-L-alanyl-D-glutamyl-6-carboxy-L-lysyl-D-alanyl- D-alanine + Undecaprenylphosphate <=> UMP + Undecaprenyl-diphospho-N-acetylmuramoyl-L-alanyl-D-glutamyl-meso-2-6-diaminopimeloyl-D-alanyl-D-alanine  (cytosol)
   Genes: cur:cu1208

4. Udp-N-Acetyl-D-Glucosamine:Undecaprenyl-Diphospho-N-Acetylmuramoyl-L-Alanyl-Gamma-D-Glutamyl-Meso-2,6-Diaminopimeloyl-D-Alanyl-D-Alanine 4-Beta-N-Acetylglucosaminlytransferase, EC 2.4.1.227
   Undecaprenyl-diphospho-N-acetylmuramoyl-L-alanyl-D-glutamyl-meso-2-6-diaminopimeloyl-D-alanyl-D-alanine + UDP-N-acetylglucosamine <=> Undecaprenyl-diphospho-N-acetylmuramoyl--N-acetylglucosamine-L-ala-D-glu-meso-2-6-diaminopimeloyl-D-ala-D-ala + UDP  (cytosol)
   Genes: cur:cu1205 or lxy:O159_16300

5. Udp-N-Acetyl-D-Glucosamine:N-Acetyl-Alpha-D-Muramyl(Oyl-L-Ala-Gamma-D-Glu-L-Lys-D-Ala-D-Ala)-Diphosphoundecaprenol 4-Beta-N-Acetylglucosaminlytransferase, EC 2.4.1.227
   MurAc(oyl-L-Ala-D-gamma-Glu-L-Lys-D-Ala-D-Ala)-diphospho- undecaprenol + UDP-N-acetylglucosamine <=> Undecaprenyl-diphospho-N-acetylmuramoyl-(N-acetylglucosamine)-L-alanyl-gamma-D-glutamyl-L-lysyl-D-alanyl-D-alanine + UDP  (cytosol)
   Genes: cur:cu1205 or lxy:O159_16300

6. Udp-N-Acetylmuramoyl-L-Alanyl-D-Glutamyl-L-Lysine:Alanyl-D-Alanine Ligase (Adp-Forming), EC 6.3.2.10
   UDP-N-acetylmuramoyl-L-alanyl-D-glutamyl-L-lysine + ATP + Ala-Ala <=> UDP-N-acetylmuramoyl-L-alanyl-D-glutamyl-L-lysyl-D-alanyl-D-alanine + ADP + Phosphate + H+  (cytosol)
   Genes: net:Neut_0908 or hmo:HM1_1592 or peo:AS203_10030 or cur:cu1209

7. UDP-N-acetylmuramoyl-L-alanyl-D-glutamate:L-lysine ligase, EC 6.3.2.7
   ATP + L-Lysine + UDP-N-acetylmuramoyl-L-alanyl-D-glutamate => UDP-N-acetylmuramoyl-L-alanyl-gamma-D-glutamyl-L-lysine + ADP + Phosphate + H+  (cytosol)

8. UDP-N-acetylmuramoyl-L-alanyl-D-glutamyl-L-lysine:alanyl-D-alanine, EC 6.3.2.10
   UDP-N-acetylmuramoyl-L-alanyl-gamma-D-glutamyl-L-lysine + ATP + Ala-Ala => UDPMurAc(oyl-L-Ala-D-gamma-Glu-L-Lys-D-Ala-D-Ala) + ADP + Phosphate + H+  (cytosol)

Genes: csr:Cspa_c19180, csx:CSING_06310, cur:cu1031, cur:cu1205, lxy:O159_16300, cur:cu1208, net:Neut_0908, hmo:HM1_1592, peo:AS203_10030, cur:cu1209

Subsystem: Peptidoglycan biosynthesis